Ubiquinone and other terpenoid-quinone biosynthesis in Escherichia coli 180050
Subsystem of AGORA2 Escherichia coli 180050, a genome-scale metabolic model of Escherichia coli 180050, version 2.01. It holds 28 reactions and 19 genes.

1. oxidoreductase (2OMMBOX), EC 1.14.13.-
   2-Octaprenyl-3-methyl-6-methoxy-1,4-benzoquinone + NADPH + O2 -> H2O + NADP+ + 2-Octaprenyl-3-methyl-5-hydroxy-6-methoxy-1,4-benzoquinone  (cytosol)
   Genes: 1116103.3.52_16.peg or 1116103.3.770_16.peg
   MetaNetX MNXR60025

2. 3-demethylubiquinone-9 3-o-methyltransferase (DMQMT2), EC 2.1.1.64
   S-Adenosyl-L-methionine + 2-Octaprenyl-3-methyl-5-hydroxy-6-methoxy-1,4-benzoquinone <-> S-Adenosyl-L-homocysteine + Ubiquinone-8  (cytosol)
   Genes: 1116103.3.2562_11.peg or 1116103.3.2562_11.peg
   MetaNetX MNXR85363

3. S-adenosylmethione,2-demthylmenaquinone methyltransferase (menaquinone 7) (AMMQT72)
   S-Adenosyl-L-homocysteine + Menaquinol 7 + NADP+ -> 2-Demethylmenaquinone 7 + S-Adenosyl-L-methionine + NADPH  (cytosol)
   MetaNetX MNXR93929

4. 1,4-dihydroxy-2-naphthoate polyprenyltransferase (DHNAOT7), EC 2.5.1.74
   2-Demethylmenaquinone 7 + CO2 + NADH + Diphosphate -> 1,4-Dihydroxy-2-naphthoate + all-trans-Heptaprenyl diphosphate + NAD+  (cytosol)
   MetaNetX MNXR79883

5. 1,4-dihydroxy-2-naphthoate octaprenyltransferase (DHNAOT)
   1,4-Dihydroxy-2-naphthoate + all-trans-Octaprenyl diphosphate -> 2-Demethylmenaquinone 8 + CO2 + H+ + Diphosphate  (cytosol)
   Genes: 1116103.3.4356.peg

6. S-adenosylmethione:2-demthylmenaquinone methyltransferase (menaquinone 8) (AMMQT8r)
   2-Demethylmenaquinone 8 + S-Adenosyl-L-methionine <-> S-Adenosyl-L-homocysteine + H+ + Menaquinone 8  (cytosol)
   Genes: 1116103.3.4251.peg
   MetaNetX MNXR68360

7. 1,4-dihydroxy-2-naphthoate octaprenyltransferase (DHNAOT4), EC 2.5.1.74
   1,4-Dihydroxy-2-naphthoate + H+ + all-trans-Octaprenyl diphosphate -> 2-Demethylmenaquinol 8 + CO2 + Diphosphate  (cytosol)
   MetaNetX MNXR55224

8. S-adenosylmethione:2-demthylmenaquinole methyltransferase (menaquinone 8) (AMMQLT8), EC 2.1.1.163
   2-Demethylmenaquinol 8 + S-Adenosyl-L-methionine -> S-Adenosyl-L-homocysteine + H+ + Menaquinol 8  (cytosol)
   MetaNetX MNXR710

9. 3-Dimethylubiquinonol 3-methyltransferase (DMQMT), EC 2.1.1.64
   2-Octaprenyl-3-methyl-5-hydroxy-6-methoxy-1,4-benzoquinol + S-Adenosyl-L-methionine -> S-Adenosyl-L-homocysteine + H+ + Ubiquinol-8  (cytosol)
   MetaNetX MNXR1632

10. 2-octaprenyl-6-hydroxyphenol methylase (OHPHM), EC 2.1.1.222, 2.1.1.64
   2-Octaprenyl-6-hydroxyphenol + S-Adenosyl-L-methionine -> 2-Octaprenyl-6-methoxyphenol + S-Adenosyl-L-homocysteine + H+  (cytosol)
   Genes: 1116103.3.2562_11.peg or 1116103.3.2562_11.peg
   MetaNetX MNXR3953

11. 2-octaprenyl-6-methoxyphenol hydroxylase (2OMPHH), EC 1.14.13.-
   2-Octaprenyl-6-methoxyphenol + O2 -> 2-Octaprenyl-6-methoxy-1,4-benzoquinone + H2O  (cytosol)
   Genes: 1116103.3.3225.peg
   MetaNetX MNXR80794

12. 2-octaprenyl-6-methoxyphenol hydroxylase (anaerobic) (OMPHHX3), EC 1.14.13.-
   2-Octaprenyl-6-methoxyphenol + 2 ATP + 3 H2O + NAD+ -> 2-Octaprenyl-6-methoxy-1,4-benzoquinol + 2 ADP + 3 H+ + NADH + 2 phosphate  (cytosol)

13. 2-Octaprenyl-6-methoxy-benzoquinol methylase (OMBZLM), EC 2.1.1.201
   2-Octaprenyl-6-methoxy-1,4-benzoquinol + S-Adenosyl-L-methionine -> 2-Octaprenyl-3-methyl-6-methoxy- 1,4-benzoquinol + S-Adenosyl-L-homocysteine + H+  (cytosol)
   MetaNetX MNXR69584

14. 2-Octaprenyl-3-methyl-6-methoxy-1,4-benzoquinol hydroxylase (anaerobic) (OMMBLHX3), EC 1.14.13.-
   2-Octaprenyl-3-methyl-6-methoxy- 1,4-benzoquinol + 2 ATP + 3 H2O + NAD+ -> 2-Octaprenyl-3-methyl-5-hydroxy-6-methoxy-1,4-benzoquinol + 2 ADP + 3 H+ + NADH + 2 phosphate  (cytosol)
   MetaNetX MNXR69587

15. Chorismate pyruvate lyase (CHRPL), EC 4.1.3.40
   chorismate -> 4-hydroxybenzoate + Pyruvate  (cytosol)
   Genes: 1116103.3.4470_1.peg
   MetaNetX MNXR1161

16. Hydroxybenzoate octaprenyltransferase (HBZOPT), EC 2.5.1.39
   4-hydroxybenzoate + all-trans-Octaprenyl diphosphate -> 3-Octaprenyl-4-hydroxybenzoate + Diphosphate  (cytosol)
   Genes: 1116103.3.4471_4.peg
   MetaNetX MNXR55621

17. Octaprenyl-hydroxybenzoate decarboxylase (OPHBDC), EC 4.1.1.-
   3-Octaprenyl-4-hydroxybenzoate + H+ -> 2-Octaprenylphenol + CO2  (cytosol)
   Genes: 1116103.3.4259_6.peg
   MetaNetX MNXR3978

18. R04987 (NOPHMO), EC 1.14.13.-
   2-Octaprenylphenol + H+ + NADPH + O2 -> 2-Octaprenyl-6-hydroxyphenol + H2O + NADP+  (cytosol)
   Genes: 1116103.3.3224.peg
   MetaNetX MNXR15867

19. 2-Octaprenylphenol hydroxylase (anaerobic) (OPHHX3)
   2-Octaprenylphenol + 2 ATP + 3 H2O + NAD+ -> 2-Octaprenyl-6-hydroxyphenol + 2 ADP + 3 H+ + NADH + 2 phosphate  (cytosol)
   MetaNetX MNXR3981

20. 2 succinyl 6 hydroxy 2 4 cyclohexadiene 1 carboxylate synthase (2S6HCC), EC 4.2.99.20, 2.2.1.9
   2-Oxoglutarate + H+ + Isochorismate <-> 2-Succinyl-6-hydroxy-2,4-cyclohexadiene-1-carboxylate + CO2 + Pyruvate  (cytosol)
   MetaNetX MNXR27537

21. O-succinylbenzoate-CoA synthase (SUCBZS), EC 4.2.1.-
   2-Succinyl-6-hydroxy-2,4-cyclohexadiene-1-carboxylate -> H2O + o-Succinylbenzoate  (cytosol)
   Genes: 1116103.3.2594.peg
   MetaNetX MNXR4945

22. o-succinylbenzoate-CoA ligase (SUCBZL), EC 6.2.1.26
   ATP + CoA + o-Succinylbenzoate -> AMP + Diphosphate + O-Succinylbenzoyl-CoA  (cytosol)
   Genes: 1116103.3.2593.peg
   MetaNetX MNXR4944

23. 1,4-dihydroxy-2-naphthoyl-CoA synthase (DHNAS)
   H+ + O-Succinylbenzoyl-CoA -> 1,4-Dihydroxy-2-naphthoyl-CoA + H2O  (cytosol)
   Genes: EC180050_RS13170

24. 1,4-dihydroxy-2-naphthoyl-CoA hydrolase (NCOAH)
   1,4-Dihydroxy-2-naphthoyl-CoA + H2O -> CoA + 1,4-Dihydroxy-2-naphthoate + H+  (cytosol)
   Genes: 1116103.3.1951.peg

25. naphthoate synthase (NPHS), EC 4.1.3.36
   O-Succinylbenzoyl-CoA -> CoA + 1,4-Dihydroxy-2-naphthoate  (cytosol)
   Genes: 1116103.3.2595.peg
   MetaNetX MNXR3857

26. isochorismate synthase (ICHORS), EC 5.4.99.6
   chorismate <-> Isochorismate  (cytosol)
   Genes: 1116103.3.702.peg or 1116103.3.2598.peg
   MetaNetX MNXR3070

27. 2-succinyl-5-enolpyruvyl-6-hydroxy-3-cyclohexene-1-carboxylic-acid synthase (SEPHCHS), EC 2.2.1.9
   2-Oxoglutarate + H+ + Isochorismate -> 2-Succinyl-5-enolpyruvyl-6-hydroxy-3-cyclohexene-1-carboxylate + CO2  (cytosol)
   Genes: 1116103.3.2597.peg
   MetaNetX MNXR57284

28. 2-succinyl-6-hydroxy-2,4-cyclohexadiene-1-carboxylate synthase (SHCHCS3), EC 4.2.99.20
   2-Succinyl-5-enolpyruvyl-6-hydroxy-3-cyclohexene-1-carboxylate -> 2-Succinyl-6-hydroxy-2,4-cyclohexadiene-1-carboxylate + Pyruvate  (cytosol)
   Genes: 1116103.3.2596.peg
   MetaNetX MNXR57288